EMBL GEMs Methyloversatilis universalis FAM5: genome-scale metabolic model of Methyloversatilis universalis FAM5
Built automatically with CarveMe from the RefSeq genome (Machado et al. 2018, PMID 30192979).

The model has 1629 reactions, 1171 metabolites and 771 genes. Metabolites by compartment: cytosol 842, periplasm 200, extracellular space 129.
The model file names no subsystems; reactions are grouped by the subsystem or pathway that their identifiers have in BiGG, VMH, KEGG or MetaCyc, so a group may be only a fragment of its pathway.

Subsystems (reactions, genes):
- Glycerophospholipid metabolism: 174, 21
- Cofactor and Prosthetic Group Biosynthesis: 139, 124
- Exchange and demand reactions: 131, 0
- Transport, Inner Membrane: 128, 48
- Cell Envelope Biosynthesis: 117, 45
- Nucleotide Salvage Pathway: 81, 57
- Transport, Outer Membrane Porin: 69, 3
- Membrane Lipid Metabolism: 54, 23
- Alternate Carbon Metabolism: 49, 48
- Transport: 48, 40
- Inorganic Ion Transport and Metabolism: 46, 36
- Oxidative Phosphorylation: 32, 41
- Arginine and proline metabolism: 27, 26
- Murein Recycling: 26, 21
- Transport, Outer Membrane: 25, 8
- PHAs Metabolism: 24, 3
- Purine and Pyrimidine Biosynthesis: 22, 22
- Glycolysis / Gluconeogenesis: 20, 24
- Methionine Metabolism: 19, 16
- Tyrosine, Tryptophan, and Phenylalanine Metabolism: 19, 25
- Reactions with no subsystem: 19, 14
- Valine, leucine, and isoleucine metabolism: 18, 13
- Aromatic Compounds Degradation, Toluene Pathway: 17, 6
- Transport, extracellular: 17, 12
- Lipopolysaccharide Biosynthesis / Recycling: 15, 14
- Histidine metabolism: 14, 13
- Threonine and Lysine Metabolism: 13, 15
- Cysteine Metabolism: 12, 19
- Murein Biosynthesis: 12, 8
- Citric Acid Cycle: 11, 19
- Membrane Metabolism: 10, 2
- Alanine and Aspartate Metabolism: 9, 12
- Glycine and Serine Metabolism: 9, 8
- Folate Metabolism: 9, 9
- Pentose phosphate pathway: 8, 7
- Pyruvate metabolism: 7, 6
- Phosphate and sulfur: 7, 1
- Anaplerotic Reactions: 7, 8
- Aromatic Compounds Degradation, B Ketoadipate pathway: 6, 4
- Lipids: 6, 3
- Vitamins and Cofactor Biosynthesis: 6, 4
- Nitrogen metabolism: 6, 6
- Fatty acid activation: 6, 2
- 4 hydroxyphenylacetate catabolism: 5, 3
- Valine, leucine and isoleucine degradation: 5, 4
- Glutamate metabolism: 5, 6
- Sulfur metabolism: 4, 5
- Methylglyoxal Metabolism: 4, 4
- Amino acids and related molecules: 4, 1
- NAD Metabolism: 4, 2
- Aromatic Acid Breakdown: 3, 2
- Tyrosine metabolism: 3, 3
- Fatty Acid Degradation: 3, 4
- Propanoate metabolism: 3, 4
- Carbohydrates and related molecules: 3, 1
- Pyrimidine metabolism: 3, 1
- Fatty Acid Metabolism: 3, 0
- Energy Metabolism: 3, 4
- Membrane bioenergetics: 3, 1
- Glycine, serine, alanine, and threonine metabolism: 3, 2
- Nucleotides and nucleic acids: 2, 1
- Purine synthesis: 2, 1
- TCA cycle: 2, 2
- Glycerolipid metabolism: 2, 2
- Putative Transporters: 2, 1
- cyanophycin metabolism: 2, 1
- Purine metabolism: 2, 1
- Folate biosynthesis: 2, 2
- Riboflavin metabolism: 2, 3
- Fructose and mannose metabolism: 2, 2
- Glycine, serine and threonine metabolism: 2, 1
- Galactose metabolism: 2, 1
- Glyoxylate and dicarboxylate metabolism: 2, 5
- Glyoxylate Metabolism: 2, 1
- Glutathione metabolism: 2, 1
- Biomass and maintenance functions: 2, 4
- Gluconeogenesis: 2, 2
- Respiration: 2, 2
- Benzoate degradation: 1, 2
- Urea cycle and metabolism of amino groups: 1, 1
- Aminosugars metabolism: 1, 0
- Transport of unknown mechanism: 1, 0
- Thiamine metabolism: 1, 0
- Purine metabolism (De novo): 1, 2
- Redox Metabolism: 1, 1
- Other Amino Acid Metabolism: 1, 2
- beta-Alanine metabolism: 1, 0
- Cellulose Metabolism: 1, 1
- Methane metabolism: 1, 6
- Wood Ljungadhl Pathway: 1, 1
- One carbon pool by folate: 1, 2
- Calvin cycle/Pentose phosphate pathway: 1, 1
- Butanoate metabolism: 1, 1
- Terpenoid backbone biosynthesis: 1, 1
- Citrate cycle (TCA cycle): 1, 1
- Channel-type facilitator: 1, 4
- Anaplerotic Pathway: 1, 0
- Nucleotide Metabolism: 1, 1
- Polyprenyl Metabolism: 1, 1
- 1 2 Propanediol Catabolism: 1, 1
- Inositol Metabolism: 1, 1
- Nitrite metabolism: 1, 1
- Central Metabolism: 1, 2
- Amino Acid Metabolism: 1, 2
- Photorespiration/Glyoxylate Degredation: 1, 1
- Vitamin B6 metabolism: 1, 2
- Pyridoxine Metabolism: 1, 1
- Alternate Carbon source: 1, 0
- Nucleotides: 1, 5
- Cofactor Metabolism: 1, 0
- Alanine, aspartate and glutamate metabolism: 1, 1
- Oxidoreduction of electron transfer metabolites: 1, 0
- SUCC transport: 1, 1
- Cofactor and Prosthetic Group Metabolism: 1, 7
- Tryptophan metabolism: 1, 3
- UREA CYCLE: 1, 3

Biomass reaction Biomass reaction: 0.000215957 10-Formyltetrahydrofolate + 0.497466 L-Alanine + 0.000215957 S-Adenosyl-L-methionine + 0.286451 L-Arginine + 0.233442 L-Asparagine + 0.233442 L-Aspartate + 52.4155 ATP + 0.00504062 Calcium + 0.00504062 Chloride + 0.000557809 Coenzyme A + 9.68419e-05 Co2+ + 0.129292 CTP + 0.000686609 Cu2+ + 0.0886878 L-Cysteine + 0.0253397 DATP + 0.0261638 DCTP + 0.0261638 DGTP + 0.0253397 DTTP + 0.000215957 Flavin adenine dinucleotide oxidized + 0.00650293 Fe2+ + 0.00756142 Fe3+ + 0.254849 L-Glutamine + 0.254849 L-Glutamate + 0.59329 Glycine + 0.208303 GTP + 47.0666 H2O + 0.0917461 L-Histidine + 0.281354 L-Isoleucine + 0.189029 Potassium + 0.436303 L-Leucine + 0.332324 L-Lysine + 0.148832 L-Methionine + 0.00840103 Magnesium + 0.000215957 5,10-Methylenetetrahydrofolate + 0.000669178 Mn2+ + 9.68419e-05 Menaquinol 8 + 0.00177318 Nicotinamide adenine dinucleotide + 0.000432883 Nicotinamide adenine dinucleotide phosphate + 0.179414 L-Phenylalanine + 0.214074 L-Proline + 0.000215957 Pyridoxal 5'-phosphate + 0.000215957 Riboflavin + 0.208977 L-Serine + 0.004201 Sulfate + 0.000215957 5,6,7,8-Tetrahydrofolate + 0.000215957 Thiamine diphosphate + 0.245675 L-Threonine + 0.0550478 L-Tryptophan + 0.133541 L-Tyrosine + 0.0968419 Undecaprenyl-diphospho-N-acetylmuramoyl-(N-acetylglucosamine)-L-ala-D-glu-meso-2,6-diaminopimeloyl-D-ala-D-ala + 0.139553 UTP + 0.409798 L-Valine + 0.000330231 Zinc => 52.2462 ADP + 52.2462 H+ + 52.242 Phosphate + 0.749462 Diphosphate